One subsystem of AGORA2 Klebsiella pneumoniae UHKPC22, a genome-scale metabolic model of Klebsiella pneumoniae UHKPC22, version 2.01: 26 reactions and 35 genes.
Reactions are grouped by the subsystem they have in other AGORA2 strains.

1. 1,4-beta-D-Glucan glucohydrolase, EC 3.2.1.21
   cellobiose + H2O → 2 D-glucose  (cytoplasm)
   Genes: HK38_RS02290 or HK38_RS05235 or HK38_RS07465 or WP_002912825.1 or WP_004151964.1 or HK38_RS15955

2. beta-glucosidase (methyl-alpha-D-glucoside), EC 3.2.1.21
   H2O + alpha-Methyl-D-glucoside ⇌ D-glucose + methanol  (cytoplasm)
   Genes: HK38_RS02290 or HK38_RS05235 or HK38_RS07465 or WP_002912825.1 or WP_004151964.1

3. beta-glucosidase, EC 3.2.1.21
   H2O + beta-Methylglucoside ⇌ D-glucose + methanol  (cytoplasm)
   Genes: HK38_RS07465 or HK38_RS05235 or HK38_RS02290 or WP_004151964.1 or WP_002912825.1

4. Sucrose:sucrose 1F-beta-D-fructosyltransferase
   2 Sucrose ⇌ 1F-beta-D-Fructosylsucrose + D-glucose  (cytoplasm)
   Genes: WP_002898217.1 or HK38_RS18410

5. beta-glucoside kinase, cellobiose kinase
   ATP + cellobiose → 6-Phospho-beta-D-glucosyl-(1,4)-D-glucose + ADP + H+  (cytoplasm)
   Genes: HK38_RS05580 or WP_004150819.1

6. beta-fructofuranosidase, EC 3.2.1.26
   H2O + Sucrose 6-phosphate → D-Fructose + D-Glucose 6-phosphate  (cytoplasm)

7. alpha,alpha-trehalose-phosphate synthase (UDP-forming), EC 2.4.1.15
   D-Glucose 6-phosphate + UDPglucose → H+ + alpha,alpha-Trehalose 6-phosphate + UDP  (cytoplasm)
   Genes: HK38_RS18210

8. trehalose-6-phosphate hydrolase, EC 3.2.1.93
   H2O + alpha,alpha-Trehalose 6-phosphate → D-Glucose 6-phosphate + D-glucose  (cytoplasm)
   Genes: HK38_RS23865

9. trehalose-phosphatase, EC 3.1.3.12
   H2O + alpha,alpha-Trehalose 6-phosphate → phosphate + Trehalose  (cytoplasm)
   Genes: HK38_RS18215

10. maltose trehalose isomerase, EC 5.4.99.16
   Trehalose ⇌ Maltose  (cytoplasm)
   Genes: HK38_RS04605

11. Amylomaltase (maltotriose), EC 2.4.1.25
   Maltose + maltotriose → D-glucose + Maltotetraose  (cytoplasm)
   Genes: HK38_RS22420

12. Amylomaltase (maltotetraose), EC 2.4.1.25
   Maltose + Maltotetraose → D-glucose + maltopentaose  (cytoplasm)
   Genes: HK38_RS22420

13. Amylomaltase (maltopentaose), EC 2.4.1.25
   Maltose + maltopentaose → D-glucose + Maltohexaose  (cytoplasm)
   Genes: HK38_RS22420

14. Amylomaltase (maltohexaose), EC 2.4.1.25
   Maltose + Maltohexaose → D-glucose + maltoheptaose  (cytoplasm)
   Genes: HK38_RS22420

15. Maltodextrin phosphorylase (maltoheptaose), EC 2.4.1.1
   maltoheptaose + phosphate ⇌ D-Glucose 1-phosphate + Maltohexaose  (cytoplasm)
   Genes: HK38_RS22425 or WP_004151407.1

16. 3 phospho D glyceroyl phosphate alpha D glucose 1 phosphate 6 phosphotransferase
   3-Phospho-D-glyceroyl phosphate + D-Glucose 1-phosphate → 3-Phospho-D-glycerate + Alpha-D-Glucose 1,6-bisphosphate  (cytoplasm)
   Genes: HK38_RS20145 or HK38_RS19990

17. D Glucose 1 phosphate D glucose 1 phosphate 6 phosphotransferase irreversible
   2 D-Glucose 1-phosphate + H+ → Alpha-D-Glucose 1,6-bisphosphate + D-glucose  (cytoplasm)
   Genes: WP_002921921.1

18. Maltodextrin phosphorylase (maltopentaose), EC 2.4.1.1
   maltopentaose + phosphate ⇌ D-Glucose 1-phosphate + Maltotetraose  (cytoplasm)
   Genes: HK38_RS22425 or WP_004151407.1

19. Maltodextrin phosphorylase (maltohexaose), EC 2.4.1.1
   Maltohexaose + phosphate ⇌ D-Glucose 1-phosphate + maltopentaose  (cytoplasm)
   Genes: HK38_RS22425 or WP_004151407.1

20. Alpha-Glucosidase, EC 3.2.1.20
   H2O + Maltose → 2 D-glucose  (cytoplasm)
   Genes: WP_002895882.1 or HK38_RS06080 or WP_002890351.1 or HK38_RS04445

21. maltose O-acetyltransferase, EC 2.3.1.79
   Acetyl-CoA + Maltose ⇌ Acetyl-maltose + CoA  (cytoplasm)
   Genes: HK38_RS03945 or WP_002892030.1

22. Alpha, Alpha-Trehalase, EC 3.2.1.28
   H2O + Trehalose → 2 D-glucose  (cytoplasm)
   Genes: HK38_RS17760 or HK38_RS06500

23. glycogen synthase (ADPGlc), EC 2.4.1.21
   ADP alpha-D-glucoside(2-) → ADP + Glycogen + H+  (cytoplasm)
   Genes: HK38_RS22465

24. glycogen phosphorylase
   Glycogen + phosphate → D-Glucose 1-phosphate  (cytoplasm)
   Genes: HK38_RS22425 or WP_004151407.1 or HK38_RS22460 or WP_002920561.1

25. maltose-6-phosphate hydrolase, EC 3.2.1.122
   H2O + Maltose 6-phosphate → D-Glucose 6-phosphate + D-glucose  (cytoplasm)
   Genes: HK38_RS26910 or HK38_RS11320 or HK38_RS10980

26. UDPglucose Pyrophosphohydrolase, EC 3.6.1.45, 3.6.1.8, 3.6.1.9
   H2O + UDPglucose → D-Glucose 1-phosphate + 2 H+ + UMP  (cytoplasm)
   Genes: HK38_RS03830

Subsystem: Starch and sucrose metabolism